Roseburia intestinalis L1 82 (maitevs/proyecto_redes): Transport
Organism: Roseburia intestinalis
59 reactions and 104 genes.
The model file names no subsystems; reactions are grouped by the subsystem or pathway that their identifiers have in BiGG, VMH, KEGG or MetaCyc, so a group may be only a fragment of its pathway.

- N-acetyl-D-glucosamine [extracellular] + Phosphoenolpyruvate [cytosol] → N-acetyl-D-glucosamine 6-phosphate(2-) [cytosol] + Pyruvate [cytosol]. N-Acetyl-D-glucosamine transport via PEP:Pyr PTS, encoded by (536231_5_peg_1398 and 536231_5_peg_2535 and 536231_5_peg_2538 and 536231_5_peg_2539) or (536231_5_peg_1398 and 536231_5_peg_2535 and 536231_5_peg_2538 and 536231_5_peg_2539 and 536231_5_peg_260 and 536231_5_peg_261).
- Arbutin [extracellular] + Phosphoenolpyruvate [cytosol] → Arbutin 6-phosphate [cytosol] + Pyruvate [cytosol]. Arbutin transport via PEP:Pyr PTS, encoded by (536231_5_peg_1398 and 536231_5_peg_2536 and 536231_5_peg_2538 and 536231_5_peg_2539) or (536231_5_peg_1398 and 536231_5_peg_2536 and 536231_5_peg_2538 and 536231_5_peg_2539 and 536231_5_peg_260 and 536231_5_peg_261).
- ATP-energy [cytosol] + 2 Citrate [extracellular] + Fe3+ [extracellular] + H2O [cytosol] → ADP [cytosol] + 2 Citrate [cytosol] + Fe3+ [cytosol] + H+ [cytosol] + phosphate [cytosol]. Iron (III) dicitrate transport via ABC system, encoded by 536231_5_peg_1518.
- D-Fructose [extracellular] + Phosphoenolpyruvate [cytosol] → D-Fructose 1-phosphate [cytosol] + Pyruvate [cytosol]. D-fructose transport via PEP:Pyr PTS, encoded by (536231_5_peg_1398 and 536231_5_peg_2538 and 536231_5_peg_2539 and 536231_5_peg_260 and 536231_5_peg_261 and 536231_5_peg_262) or (536231_5_peg_260 and 536231_5_peg_261 and 536231_5_peg_262).
- ATP-energy [cytosol] + H2O [cytosol] + Putrescine [extracellular] → ADP [cytosol] + H+ [cytosol] + phosphate [cytosol] + Putrescine [cytosol]. Putrescine-ABC transport (EC 3.6.3.31), encoded by 536231_5_peg_2292 and 536231_5_peg_2293 and 536231_5_peg_2294 and 536231_5_peg_2295 and 536231_5_peg_2296.
- Phosphoenolpyruvate [cytosol] + Salicin [extracellular] → Pyruvate [cytosol] + Salicin 6-phosphate [cytosol]. Salicin transport via PEP:Pyr PTS, encoded by (536231_5_peg_1398 and 536231_5_peg_2536 and 536231_5_peg_2538 and 536231_5_peg_2539) or (536231_5_peg_1398 and 536231_5_peg_2536 and 536231_5_peg_2538 and 536231_5_peg_2539 and 536231_5_peg_260 and 536231_5_peg_261).
- ATP-energy [cytosol] + H2O [cytosol] + Spermidine [extracellular] → ADP [cytosol] + H+ [cytosol] + phosphate [cytosol] + Spermidine [cytosol]. Spermidine transport via ABC system (EC 3.6.3.31), encoded by 536231_5_peg_2292 and 536231_5_peg_2293 and 536231_5_peg_2294 and 536231_5_peg_2295 and 536231_5_peg_2296.
- L-arabinose [extracellular] + ATP-energy [cytosol] + H2O [cytosol] → ADP [cytosol] + L-arabinose [cytosol] + H+ [cytosol] + phosphate [cytosol]. L-arabinose transport via ABC system (EC 3.6.3.17), encoded by 536231_5_peg_1129 or (536231_5_peg_1234 and 536231_5_peg_1235) or (536231_5_peg_1503 and 536231_5_peg_3278 and 536231_5_peg_3498) or (536231_5_peg_2063 and 536231_5_peg_2064 and 536231_5_peg_2065) or 536231_5_peg_346 or 536231_5_peg_368 or (536231_5_peg_740 and 536231_5_peg_741).
- ATP-energy [cytosol] + D-glucose [extracellular] + H2O [cytosol] → ADP [cytosol] + D-glucose [cytosol] + H+ [cytosol] + phosphate [cytosol]. D-glucose transport via ABC system (EC 3.6.3.17), encoded by (536231_5_peg_1234 and 536231_5_peg_1235) or (536231_5_peg_1503 and 536231_5_peg_3278 and 536231_5_peg_3498) or (536231_5_peg_2063 and 536231_5_peg_2064 and 536231_5_peg_2065) or 536231_5_peg_346 or 536231_5_peg_368 or (536231_5_peg_740 and 536231_5_peg_741).
- ATP-energy [cytosol] + H2O [cytosol] + Maltohexaose [extracellular] → ADP [cytosol] + H+ [cytosol] + Maltohexaose [cytosol] + phosphate [cytosol]. Maltohexaose transport via ABC system, encoded by (536231_5_peg_144 and 536231_5_peg_145 and 536231_5_peg_146) or 536231_5_peg_2139 or (536231_5_peg_2813 and 536231_5_peg_2814 and 536231_5_peg_2815) or 536231_5_peg_2941 or (536231_5_peg_3409 and 536231_5_peg_3410 and 536231_5_peg_3411 and 536231_5_peg_3412).
- ATP-energy [cytosol] + H2O [cytosol] + Maltotriose [extracellular] → ADP [cytosol] + H+ [cytosol] + Maltotriose [cytosol] + phosphate [cytosol]. Maltotriose transport via ABC system (EC 3.6.3), encoded by (536231_5_peg_144 and 536231_5_peg_145 and 536231_5_peg_146) or 536231_5_peg_2139 or (536231_5_peg_2813 and 536231_5_peg_2814 and 536231_5_peg_2815) or 536231_5_peg_2941 or (536231_5_peg_3409 and 536231_5_peg_3410 and 536231_5_peg_3411 and 536231_5_peg_3412).
- ATP-energy [cytosol] + H2O [cytosol] + Maltose [extracellular] → ADP [cytosol] + H+ [cytosol] + Maltose [cytosol] + phosphate [cytosol]. Maltose transport via ABC system (EC 3.6.3.19), encoded by (536231_5_peg_1234 and 536231_5_peg_1235) or (536231_5_peg_144 and 536231_5_peg_145 and 536231_5_peg_146 and 536231_5_peg_346) or (536231_5_peg_1503 and 536231_5_peg_3278 and 536231_5_peg_3409 and 536231_5_peg_3410 and 536231_5_peg_3411 and 536231_5_peg_3412 and 536231_5_peg_3498) or (536231_5_peg_2063 and 536231_5_peg_2064 and 536231_5_peg_2065) or 536231_5_peg_2139 or (536231_5_peg_2813 and 536231_5_peg_2814 and 536231_5_peg_2815) or 536231_5_peg_2941 or 536231_5_peg_368 or (536231_5_peg_740 and 536231_5_peg_741).
- ATP-energy [cytosol] + H2O [cytosol] + phosphate [extracellular] → ADP [cytosol] + H+ [cytosol] + 2 phosphate [cytosol]. Phosphate transport via ABC system (EC 3.6.3.27), encoded by 536231_5_peg_1785 and 536231_5_peg_1786 and 536231_5_peg_1787 and 536231_5_peg_1788.
- ATP-energy [cytosol] + H2O [cytosol] + Thiamin [extracellular] → ADP [cytosol] + H+ [cytosol] + phosphate [cytosol] + Thiamin [cytosol]. Thiamine transport via ABC system, encoded by 536231_5_993_25_peg or 536231_5_994_24_peg.
- D-glucuronate [extracellular] + H+ [extracellular] ⇌ D-glucuronate [cytosol] + H+ [cytosol]. Glucuronate transport in via proton symport, no gene assigned.
- ATP-energy [cytosol] + H2O [cytosol] + Melibiose [extracellular] → ADP [cytosol] + H+ [cytosol] + Melibiose [cytosol] + phosphate [cytosol]. Melibiose transport via ABC system (import), no gene assigned.
- Fumarate [extracellular] + H+ [extracellular] ⇌ Fumarate [cytosol] + H+ [cytosol]. Fumarate reversible transport via symport, encoded by 536231_5_peg_1549 or 536231_5_peg_1556.
- ATP-energy [cytosol] + Cadmium [cytosol] + H2O [cytosol] → ADP [cytosol] + Cadmium [extracellular] + H+ [cytosol] + phosphate [cytosol]. Cadmium transport out via ABC system (EC 3.6.3.3, 3.6.3.46), encoded by (536231_5_peg_1052 and 536231_5_peg_1053 and 536231_5_peg_1054) or (536231_5_peg_2453 and 536231_5_peg_2455 and 536231_5_peg_3180 and 536231_5_peg_3257 and 536231_5_peg_3997) or 536231_5_peg_979.
- ATP-energy [cytosol] + Fe2+ [extracellular] + H2O [cytosol] → ADP [cytosol] + Fe2+ [cytosol] + H+ [cytosol] + phosphate [cytosol]. Iron (II) transport via ABC system, encoded by 536231_5_peg_2549 or 536231_5_peg_3272.
- ATP-energy [cytosol] + Fe3+ [extracellular] + H2O [cytosol] → ADP [cytosol] + Fe3+ [cytosol] + H+ [cytosol] + phosphate [cytosol]. Iron (III) transport via ABC system (EC 3.6.3.30), no gene assigned.
- ATP-energy [cytosol] + Glycyl-L-tyrosine [extracellular] + H2O [cytosol] → ADP [cytosol] + Glycyl-L-tyrosine [cytosol] + H+ [cytosol] + phosphate [cytosol]. Glycyl-L-tyrosine transport via ABC system, encoded by (536231_5_peg_2046 and 536231_5_peg_2047 and 536231_5_peg_2048 and 536231_5_peg_2050) or (536231_5_peg_3545 and 536231_5_peg_3547 and 536231_5_peg_3548 and 536231_5_peg_3549 and 536231_5_peg_3550) or (536231_5_peg_582 and 536231_5_peg_583 and 536231_5_peg_586).
- H+ [extracellular] + L-isoleucine [extracellular] ⇌ H+ [cytosol] + L-isoleucine [cytosol]. L-isoleucine reversible transport via proton symport, encoded by 536231_5_peg_1283.
- H+ [extracellular] + L-leucine [extracellular] ⇌ H+ [cytosol] + L-leucine [cytosol]. L-leucine reversible transport via proton symport, encoded by 536231_5_peg_1283.
- ATP-energy [cytosol] + H2O [cytosol] + D-Methionine [extracellular] → ADP [cytosol] + H+ [cytosol] + D-Methionine [cytosol] + phosphate [cytosol]. D-methionine transport via ABC system, encoded by 536231_5_peg_1445 and 536231_5_peg_1446.
- ATP-energy [cytosol] + H2O [cytosol] + L-Methionine Sulfoxide [extracellular] → ADP [cytosol] + H+ [cytosol] + L-Methionine Sulfoxide [cytosol] + phosphate [cytosol]. L-methionine S-oxide transport via ABC system, encoded by 536231_5_peg_1445 and 536231_5_peg_1446.
- ATP-energy [cytosol] + H2O [cytosol] + L-methionine-R-sulfoxide [extracellular] → ADP [cytosol] + H+ [cytosol] + L-methionine-R-sulfoxide [cytosol] + phosphate [cytosol]. L-methionine R-oxide transport via ABC system, encoded by 536231_5_peg_1445 and 536231_5_peg_1446.
- ATP-energy [cytosol] + H2O [cytosol] + L-methionine [extracellular] → ADP [cytosol] + H+ [cytosol] + L-methionine [cytosol] + phosphate [cytosol]. L-methionine transport via ABC system, encoded by 536231_5_1408_23_peg or 536231_5_1445_25_peg or 536231_5_1446_24_peg or 536231_5_1447_23_peg.
- ATP-energy [cytosol] + H2O [cytosol] + Mn2+ [extracellular] → ADP [cytosol] + H+ [cytosol] + Mn2+ [cytosol] + phosphate [cytosol]. Manganese transport via ABC system (EC 3.6.3.35), no gene assigned.
- H+ [extracellular] + L-valine [extracellular] ⇌ H+ [cytosol] + L-valine [cytosol]. L-valine reversible transport via proton symport, encoded by 536231_5_peg_1283.
- ATP-energy [cytosol] + H2O [cytosol] + Zinc [extracellular] → ADP [cytosol] + H+ [cytosol] + phosphate [cytosol] + Zinc [cytosol]. Zinc transport via ABC system (EC 3.6.3.5), no gene assigned.
- Adenosylcobalamin [extracellular] + ATP-energy [cytosol] + H2O [cytosol] → Adenosylcobalamin [cytosol] + ADP [cytosol] + H+ [cytosol] + phosphate [cytosol]. Adenosylcobalamin transport via ABC system, encoded by 536231_5_2034_54_peg or 536231_5_2035_56_peg.
- ATP-energy [cytosol] + Cob(II)alamin [extracellular] + H2O [cytosol] → ADP [cytosol] + Cob(II)alamin [cytosol] + H+ [cytosol] + phosphate [cytosol]. Cob(II)alamin transport via ABC system, encoded by 536231_5_peg_2034 and 536231_5_peg_2035.
- D-Galacturonate [cytosol] + H+ [cytosol] ⇌ D-Galacturonate [extracellular] + H+ [extracellular]. Galacturonate transport in via proton symport, no gene assigned.
- ATP-energy [cytosol] + D-Galactose [extracellular] + H2O [cytosol] → ADP [cytosol] + D-Galactose [cytosol] + H+ [cytosol] + phosphate [cytosol]. D-galactose transport via ABC system (EC 3.6.3.17), encoded by 536231_5_peg_390 or 536231_5_peg_397.
- ATP-energy [cytosol] + H2O [cytosol] + L-isoleucine [extracellular] → ADP [cytosol] + H+ [cytosol] + L-isoleucine [cytosol] + phosphate [cytosol]. L-isoleucine transport via ABC system, encoded by 536231_5_575_24_peg or 536231_5_576_25_peg or 536231_5_577_26_peg or 536231_5_578_23_peg or 536231_5_579_22_peg.
- ATP-energy [cytosol] + H2O [cytosol] + L-leucine [extracellular] → ADP [cytosol] + H+ [cytosol] + L-leucine [cytosol] + phosphate [cytosol]. L-leucine transport via ABC system, encoded by 536231_5_575_24_peg or 536231_5_576_25_peg or 536231_5_577_26_peg or 536231_5_578_23_peg or 536231_5_579_22_peg.
- ATP-energy [cytosol] + H2O [cytosol] + D-ribose [extracellular] → ADP [cytosol] + H+ [cytosol] + phosphate [cytosol] + D-ribose [cytosol]. D-ribose transport via ABC system (EC 3.6.3.17), encoded by (536231_5_peg_1590 and 536231_5_peg_3483) or (536231_5_peg_3483 and 536231_5_peg_395).
- ATP-energy [cytosol] + H2O [cytosol] + Thiosulfate(2-) [extracellular] → ADP [cytosol] + H+ [cytosol] + phosphate [cytosol] + Thiosulfate(2-) [cytosol]. Thiosulfate transport via ABC system (EC 3.6.3.25), encoded by (536231_5_peg_1041 and 536231_5_peg_1044) or 536231_5_peg_3790.
- ATP-energy [cytosol] + H2O [cytosol] + L-valine [extracellular] → ADP [cytosol] + H+ [cytosol] + phosphate [cytosol] + L-valine [cytosol]. L-valine transport via ABC system, encoded by 536231_5_575_24_peg or 536231_5_576_25_peg or 536231_5_577_26_peg or 536231_5_578_23_peg or 536231_5_579_22_peg.
- Hydrogen [cytosol] ⇌ Hydrogen [extracellular]. Hydrogen transport, no gene assigned.
- ATP-energy [cytosol] + Cellobiose [extracellular] + H2O [cytosol] → ADP [cytosol] + Cellobiose [cytosol] + H+ [cytosol] + phosphate [cytosol]. Cellobiose transport via ATP transporter, no gene assigned.
- ATP-energy [cytosol] + H2O [cytosol] + Aldehydo-D-xylose [extracellular] → ADP [cytosol] + H+ [cytosol] + phosphate [cytosol] + Aldehydo-D-xylose [cytosol]. D-xylose transport via ABC system, no gene assigned.
- ATP-energy [cytosol] + H2O [cytosol] + D-Mannose [extracellular] → ADP [cytosol] + H+ [cytosol] + D-Mannose [cytosol] + phosphate [cytosol]. Mannose transport via ABC transporter, no gene assigned.
- Pimelate [extracellular] ⇌ Pimelate [cytosol]. Pimelate transport via diffusion, reversible, no gene assigned.
- ATP-energy [cytosol] + Gly-Cys [extracellular] + H2O [cytosol] → ADP [cytosol] + Gly-Cys [cytosol] + H+ [cytosol] + phosphate [cytosol]. Gly-Cys ABC transporter, encoded by (536231_5_peg_2046 and 536231_5_peg_2047 and 536231_5_peg_2048 and 536231_5_peg_2050) or (536231_5_peg_3545 and 536231_5_peg_3547 and 536231_5_peg_3548 and 536231_5_peg_3549 and 536231_5_peg_3550) or (536231_5_peg_582 and 536231_5_peg_583 and 536231_5_peg_586).
- ATP-energy [cytosol] + H2O [cytosol] + Mannotriose (beta-1,4) [extracellular] → ADP [cytosol] + H+ [cytosol] + Mannotriose (beta-1,4) [cytosol] + phosphate [cytosol]. Mannotriose transport via ABC transporter, no gene assigned.
- R-6-Hydroxywarfarin [cytosol] → R-6-Hydroxywarfarin [extracellular]. Beta-glucuronidase reaction product export R-6-Hydroxywarfarin, no gene assigned.
- R-7-Hydroxywarfarin [cytosol] → R-7-Hydroxywarfarin [extracellular]. Beta-glucuronidase reaction product export R-7-Hydroxywarfarin, no gene assigned.
- R-8-Hydroxywarfarin [cytosol] → R-8-Hydroxywarfarin [extracellular]. Beta-glucuronidase reaction product export R-8-Hydroxywarfarin, no gene assigned.
- R-6-Hydroxywarfarin Glucuronate [extracellular] + ATP-energy [cytosol] + H2O [cytosol] → R-6-Hydroxywarfarin Glucuronate [cytosol] + ADP [cytosol] + H+ [cytosol] + phosphate [cytosol]. Predicted glucuronide ABC transporter R-6-Hydroxywarfarin Glucuronate, encoded by 536231_5_643_59_peg or 536231_5_644_61_peg or 536231_5_645_60_peg or 536231_5_648_60_peg.
- R-7-Hydroxy Warfarin Glucuronate [extracellular] + ATP-energy [cytosol] + H2O [cytosol] → R-7-Hydroxy Warfarin Glucuronate [cytosol] + ADP [cytosol] + H+ [cytosol] + phosphate [cytosol]. Predicted glucuronide ABC transporter R-7-Hydroxy Warfarin Glucuronate, encoded by 536231_5_643_59_peg or 536231_5_644_61_peg or 536231_5_645_60_peg or 536231_5_648_60_peg.
- R-8-Hydroxywarfarin Glucuronate [extracellular] + ATP-energy [cytosol] + H2O [cytosol] → R-8-Hydroxywarfarin Glucuronate [cytosol] + ADP [cytosol] + H+ [cytosol] + phosphate [cytosol]. Predicted glucuronide ABC transporter R-8-Hydroxywarfarin Glucuronate, encoded by 536231_5_643_59_peg or 536231_5_644_61_peg or 536231_5_645_60_peg or 536231_5_648_60_peg.
- ATP-energy [cytosol] + H2O [cytosol] + Gamma-linolenate [cytosol] → ADP [cytosol] + H+ [cytosol] + Gamma-linolenate [extracellular] + phosphate [cytosol]. ATP-Binding Cassette (ABC) Tcdb:3.A.1.211.1, no gene assigned.
- ATP-energy [cytosol] + Cu2+ [extracellular] + H2O [cytosol] → ADP [cytosol] + Cu2+ [cytosol] + H+ [cytosol] + phosphate [cytosol]. Copper transport via ABC system (EC 3.6.3.4), encoded by (536231_5_peg_1052 and 536231_5_peg_1053 and 536231_5_peg_1054) or (536231_5_peg_2453 and 536231_5_peg_2455 and 536231_5_peg_3180 and 536231_5_peg_3257 and 536231_5_peg_3997) or 536231_5_peg_979.
- ATP-energy [cytosol] + Cu2+ [cytosol] + H2O [cytosol] → ADP [cytosol] + Cu2+ [extracellular] + H+ [cytosol] + phosphate [cytosol]. Copper export via ATPase (EC 3.6.3, 3.6.3.4), encoded by (536231_5_peg_1052 and 536231_5_peg_1053 and 536231_5_peg_1054) or (536231_5_peg_2453 and 536231_5_peg_2455 and 536231_5_peg_3180 and 536231_5_peg_3257 and 536231_5_peg_3997) or 536231_5_peg_979.
- ATP-energy [cytosol] + H2O [cytosol] + Magnesium (Mg2+) [extracellular] → ADP [cytosol] + H+ [cytosol] + Magnesium (Mg2+) [cytosol] + phosphate [cytosol]. Magnesium transport via ABC system (EC 3.6.3.2), no gene assigned.
- Magnesium (Mg2+) [cytosol] ⇌ Magnesium (Mg2+) [extracellular]. Magnesium transport in/out via permease (no H+), encoded by 536231_5_peg_3090.
- H+ [extracellular] + Sulfate [extracellular] ⇌ H+ [cytosol] + Sulfate [cytosol]. Sulfate transport in via proton symport, encoded by 536231_5_peg_3349 or 536231_5_peg_953.
- ATP-energy [cytosol] + H2O [cytosol] + Sulfate [cytosol] → ADP [cytosol] + H+ [cytosol] + phosphate [cytosol] + Sulfate [extracellular]. Active Transport, encoded by (536231_5_peg_1041 and 536231_5_peg_1042 and 536231_5_peg_1043 and 536231_5_peg_1044) or (536231_5_peg_1041 and 536231_5_peg_1042 and 536231_5_peg_3790 and 536231_5_peg_3791).

Genes: 536231_5_peg_1398, 536231_5_peg_2535, 536231_5_peg_2538, 536231_5_peg_2539, 536231_5_peg_260, 536231_5_peg_261, 536231_5_peg_2536, 536231_5_peg_1518, 536231_5_peg_262, 536231_5_peg_2292, 536231_5_peg_2293, 536231_5_peg_2294, 536231_5_peg_2295, 536231_5_peg_2296, 536231_5_peg_1129, 536231_5_peg_1234, 536231_5_peg_1235, 536231_5_peg_1503, 536231_5_peg_3278, 536231_5_peg_3498, 536231_5_peg_2063, 536231_5_peg_2064, 536231_5_peg_2065, 536231_5_peg_346, 536231_5_peg_368, 536231_5_peg_740, 536231_5_peg_741, 536231_5_peg_144, 536231_5_peg_145, 536231_5_peg_146, 536231_5_peg_2139, 536231_5_peg_2813, 536231_5_peg_2814, 536231_5_peg_2815, 536231_5_peg_2941, 536231_5_peg_3409, 536231_5_peg_3410, 536231_5_peg_3411, 536231_5_peg_3412, 536231_5_peg_1785, 536231_5_peg_1786, 536231_5_peg_1787, 536231_5_peg_1788, 536231_5_993_25_peg, 536231_5_994_24_peg, 536231_5_peg_1549, 536231_5_peg_1556, 536231_5_peg_1052, 536231_5_peg_1053, 536231_5_peg_1054, 536231_5_peg_2453, 536231_5_peg_2455, 536231_5_peg_3180, 536231_5_peg_3257, 536231_5_peg_3997, 536231_5_peg_979, 536231_5_peg_2549, 536231_5_peg_3272, 536231_5_peg_2046, 536231_5_peg_2047, 536231_5_peg_2048, 536231_5_peg_2050, 536231_5_peg_3545, 536231_5_peg_3547, 536231_5_peg_3548, 536231_5_peg_3549, 536231_5_peg_3550, 536231_5_peg_582, 536231_5_peg_583, 536231_5_peg_586, 536231_5_peg_1283, 536231_5_peg_1445, 536231_5_peg_1446, 536231_5_1408_23_peg, 536231_5_1445_25_peg, 536231_5_1446_24_peg, 536231_5_1447_23_peg, 536231_5_peg_3090, 536231_5_peg_3349, 536231_5_peg_953, 536231_5_2034_54_peg, 536231_5_2035_56_peg, 536231_5_peg_2034, 536231_5_peg_2035, 536231_5_peg_390, 536231_5_peg_397, 536231_5_575_24_peg, 536231_5_576_25_peg, 536231_5_577_26_peg, 536231_5_578_23_peg, 536231_5_579_22_peg, 536231_5_peg_1590, 536231_5_peg_3483, 536231_5_peg_395, 536231_5_peg_1041, 536231_5_peg_1044, 536231_5_peg_3790, 536231_5_643_59_peg, 536231_5_644_61_peg, 536231_5_645_60_peg, 536231_5_648_60_peg, 536231_5_peg_1042, 536231_5_peg_1043, 536231_5_peg_3791